One subsystem of Path2Models BMID000000141519, a genome-scale metabolic model of Escherichia coli O103:H2 (strain 12009 / EHEC): 20 reactions and 25 genes.
The model assigns no subsystems; reactions are grouped by the KEGG pathway of their KEGG reaction, so a group may be only a fragment of its pathway. Arrows are two-way because the pipeline did not curate directions.

- 2 H(+) + succinate(2-) + NADPH ⇌ 4-oxobutanoate + H2O + NADP(+) in the intracellular. Succinate-semialdehyde:NADP+ oxidoreductase (EC 1.2.1.16, 1.2.1.79), encoded by ECO103_3202 or MetaCyc_GJA9_3310_MONOMER.
- H(+) + H(+) + (3E)-5-oxopent-3-ene-1,2,5-tricarboxylate + NADPH ⇌ 5-Carboxymethyl-2-hydroxymuconic semialdehyde + H2O + NADP(+) in the intracellular. 5-carboxymethyl-2-hydroxymuconic-semialdehyde:NADP+ oxidoreductase (EC 1.1.1.312, 1.2.1.45), encoded by ECO103_5135.
- H(+) + 5-Carboxymethyl-2-hydroxymuconic semialdehyde ⇌ dioxygen + (3,4-dihydroxyphenyl)acetate in the intracellular. 3,4-Dihydroxyphenylacetate:oxygen 2,3-oxidoreductase (decyclizing) (EC 1.13.11.15), encoded by ECO103_5134.
- H2O + (3,4-dihydroxyphenyl)acetate + NAD(+) ⇌ H(+) + NADH(2-) + dioxygen + 4-hydroxyphenylacetate in the intracellular. 4-hydroxyphenylacetate,NADH:oxygen oxidoreductase (3-hydroxylating) (EC 1.14.14.9), encoded by ECO103_5127 or ECO103_5128.
- 2 H(+) + NADH(2-) + succinate(2-) ⇌ 4-oxobutanoate + H2O + NAD(+) in the intracellular. Succinate-semialdehyde:NAD+ oxidoreductase (EC 1.2.1.16, 1.2.1.24), encoded by ECO103_3202 or MetaCyc_GJA9_3310_MONOMER.
- 3,4-dihydroxyphenylethyleneglycol + NAD(+) ⇌ H(+) + NADH(2-) + 3,4-dihydroxymandelaldehyde in the intracellular. 3,4-dihydroxyphenylethyleneglycol:NAD+ oxidoreductase (EC 1.1.1.1), encoded by ECO103_0338 or ECO103_1341 or ECO103_1607 or ECO103_4645 or MetaCyc_GJA9_348_MONOMER or MetaCyc_GJA9_1653_MONOMER or MetaCyc_GJA9_3058_MONOMER or MetaCyc_GJA9_3821_MONOMER.
- H2O + (3,4-dihydroxyphenyl)acetate + NAD(+) ⇌ H(+) + NADH(2-) + 3-hydroxyphenylacetate + dioxygen in the intracellular. 3-Hydroxyphenylacetate,NADH:oxygen oxidoreductase (3-hydroxylating) (EC 1.14.14.9), encoded by ECO103_5127 or ECO103_5128.
- 2 H(+) + NADH(2-) + (3E)-5-oxopent-3-ene-1,2,5-tricarboxylate ⇌ 5-Carboxymethyl-2-hydroxymuconic semialdehyde + H2O + NAD(+) in the intracellular. 5-carboxymethyl-2-hydroxymuconic-semialdehyde:NAD+ oxidoreductase (EC 1.1.1.312, 1.2.1.45, 1.2.1.60), encoded by ECO103_5135.
- H(+) + NADH(2-) + (4-hydroxyphenyl)acetaldehyde ⇌ 2-(4-hydroxyphenyl)ethanol + NAD(+) in the intracellular. 4-Hydroxyphenylethanol:NAD+ oxidoreductase (EC 1.1.1.1, 1.1.1.90), encoded by MetaCyc_GJA9_348_MONOMER or MetaCyc_GJA9_1653_MONOMER or MetaCyc_GJA9_3058_MONOMER or MetaCyc_GJA9_3821_MONOMER.
- H2O + dioxygen + tyramine ⇌ NH4(+) + hydrogen peroxide + (4-hydroxyphenyl)acetaldehyde in the intracellular. Tyramine:oxygen oxidoreductase(deaminating)(flavin-containing) (EC 1.4.3.21, 1.4.3.22, 1.4.3.4, 1.4.3.6, 1.4.9.2), encoded by ECO103_1523.
- H2O + dopamine + dioxygen ⇌ 3,4-dihydroxyphenylacetaldehyde + NH4(+) + hydrogen peroxide in the intracellular. 4-(2-Aminoethyl)-1,2-benzenediol:oxygen oxidoreductase(deaminating)(flavin-containing) (EC 1.4.3.21, 1.4.3.4, 1.4.3.6, 1.4.9.2), encoded by ECO103_1523.
- H(+) + H2O + dioxygen + L-tyrosine zwitterion ⇌ H(+) + NH4(+) + 3-(4-hydroxyphenyl)pyruvate + hydrogen peroxide in the intracellular. L-Tyrosine:oxygen oxidoreductase (deaminating) (EC 1.4.3.2), encoded by ECO103_0973 or ECO103_2500 or ECO103_4803.
- 2-oxoglutarate + L-tyrosine zwitterion ⇌ 3-(4-hydroxyphenyl)pyruvate + L-glutamate in the intracellular. L-tyrosine:2-oxoglutarate aminotransferase (EC 2.6.1.1, 2.6.1.5, 2.6.1.57, 2.6.1.9), encoded by ECO103_0973 or ECO103_2500 or ECO103_4803 or MetaCyc_GJA9_4986_MONOMER.
- pyruvate + L-tyrosine zwitterion ⇌ 3-(4-hydroxyphenyl)pyruvate + L-alanine zwitterion in the intracellular. L-tyrosine:pyruvate aminotransferase (EC 2.6.1.58), encoded by ECO103_0973 or ECO103_2500 or ECO103_4803.
- 4-oxobutanoate + pyruvate ⇌ 4-hydroxy-2-ketopimelate in the intracellular. 4-hydroxy-2-oxo-heptandioate succinate semialdehyde-lyase (pyruvate-forming) (EC 4.1.2.-, 4.1.2.n4), encoded by ECO103_5131 or MetaCyc_GJA9_5320_MONOMER.
- 2-oxohept-3-enedioate + H2O ⇌ 4-hydroxy-2-ketopimelate in the intracellular. R04895 (EC 4.2.1.-), encoded by ECO103_5132 or MetaCyc_GJA9_5321_MONOMER.
- H2O + 2-Oxohept-3-enedioate ⇌ 4-hydroxy-2-ketopimelate in the intracellular. R04131 (EC 4.2.1.-), encoded by ECO103_5132.
- (3E)-5-oxopent-3-ene-1,2,5-tricarboxylate ⇌ 5-Carboxy-2-oxohept-3-enedioate in the intracellular. 5-Carboxymethyl-2-hydroxymuconate delta2,delta4-2-oxo,delta3-isomerase (EC 5.3.3.10), encoded by ECO103_5133.
- H(+) + 5-Carboxy-2-oxohept-3-enedioate ⇌ CO(2) + 2-oxohept-3-enedioate in the intracellular. 5-oxopent-3-ene-1,2,5-tricarboxylate carboxy-lyase (EC 4.1.1.68), encoded by ECO103_5136.
- 2-oxohept-3-enedioate ⇌ 2-Oxohept-3-enedioate in the intracellular. R04134 (EC 5.3.3.-), encoded by ECO103_5136.

Genes: ECO103_3202, MetaCyc_GJA9_3310_MONOMER, ECO103_0338, ECO103_1341, ECO103_1607, ECO103_4645, MetaCyc_GJA9_348_MONOMER, MetaCyc_GJA9_1653_MONOMER, MetaCyc_GJA9_3058_MONOMER, MetaCyc_GJA9_3821_MONOMER, ECO103_5134, ECO103_5127, ECO103_5128, ECO103_0973, ECO103_2500, ECO103_4803, MetaCyc_GJA9_4986_MONOMER, ECO103_5133, ECO103_5136, ECO103_5132, MetaCyc_GJA9_5321_MONOMER, ECO103_5131, MetaCyc_GJA9_5320_MONOMER, ECO103_5135, ECO103_1523

Subsystem: Tyrosine metabolism